Path2Models BMID000000141268: Novobiocin biosynthesis
Organism: Methanosphaera stadtmanae (strain ATCC 43021 / DSM 3091 / JCM 11832 / MCB-3)
2 reactions and 4 genes.
The model assigns no subsystems; reactions are grouped by the KEGG pathway of their KEGG reaction, so a group may be only a fragment of its pathway. Arrows are two-way because the pipeline did not curate directions.

1. L-tyrosine:2-oxoglutarate aminotransferase, EC 2.6.1.1, 2.6.1.5, 2.6.1.57, 2.6.1.9
   2-oxoglutarate + L-tyrosine zwitterion ⇌ 3-(4-hydroxyphenyl)pyruvate + L-glutamate  (intracellular)
   Genes: MSP_RS02555 or hisC

2. Prephenate:NAD+ oxidoreductase(decarboxylating), EC 1.3.1.12, 1.3.1.43, 1.3.1.52
   prephenate + NAD(+) ⇌ NADH(2-) + CO(2) + 3-(4-hydroxyphenyl)pyruvate  (intracellular)
   Genes: MSP_RS05365 or MetaCyc_GJEZ_1083_MONOMER

Genes: MSP_RS02555, hisC, MSP_RS05365, MetaCyc_GJEZ_1083_MONOMER